# Cardiolipin Biosynthesis CL(18:1(9Z)/22:6(4Z,7Z,10Z,13Z,16Z,19Z)/20:4(5Z,8Z,11Z,14Z)/22:5(7Z,10Z,13Z,16Z,19Z)) (SMP0216370)

Organism: Homo sapiens
Category: Metabolite Pathway / Metabolic

## Description
Cardiolipin (CL) is an important component of the inner mitochondrial membrane where it constitutes about 20% of the total lipid composition. It is essential for the optimal function of numerous enzymes that are involved in mitochondrial energy metabolism (Wikipedia). Cardiolipin biosynthesis occurs mainly in the mitochondria, but there also exists an alternative synthesis route for CDP-diacylglycerol that takes place in the endoplasmic reticulum. This second route may supplement this pathway. All membrane-localized enzymes are coloured dark green in the image. First, dihydroxyacetone phosphate (or glycerone phosphate) from glycolysis is used by the cytosolic enzyme glycerol-3-phosphate dehydrogenase [NAD(+)] to synthesize sn-glycerol 3-phosphate. Second, the mitochondrial outer membrane enzyme glycerol-3-phosphate acyltransferase esterifies an acyl-group to the sn-1 position of sn-glycerol 3-phosphate to form 1-acyl-sn-glycerol 3-phosphate (lysophosphatidic acid or LPA). Third, the enzyme 1-acyl-sn-glycerol-3-phosphate acyltransferase converts LPA into phosphatidic acid (PA or 1,2-diacyl-sn-glycerol 3-phosphate) by esterifying an acyl-group to the sn-2 position of the glycerol backbone. PA is then transferred to the inner mitochondrial membrane to continue cardiolipin synthesis. Fourth, magnesium-dependent phosphatidate cytidylyltransferase catalyzes the conversion of PA into CDP-diacylglycerol. Fifth, CDP-diacylglycerol--glycerol-3-phosphate 3-phosphatidyltransferase synthesizes phosphatidylglycerophosphate (PGP). Sixth, phosphatidylglycerophosphatase and protein-tyrosine phosphatase dephosphorylates PGP to form phosphatidylglycerol (PG). Last, cardiolipin synthase catalyzes the synthesis of cardiolipin by transferring a phosphatidyl group from a second CDP-diacylglycerol to PG. It requires a divalent metal cation cofactor.

## Proteins
Glycerol-3-phosphate dehydrogenase [NAD(+)], cytoplasmic (GPD1, P21695); 1-Acyl-sn-glycerol-3-phosphate acyltransferase epsilon (AGPAT5, Q9NUQ2); Phosphatidate cytidylyltransferase 2 (CDS2, O95674); CDP-diacylglycerol--glycerol-3-phosphate 3-phosphatidyltransferase, mitochondrial (PGS1, Q32NB8); Phosphatidylglycerophosphatase and protein-tyrosine phosphatase 1 (PTPMT1, Q8WUK0); Cardiolipin synthase (CRLS1, Q9UJA2); Glycerol-3-phosphate acyltransferase

## Genes in the diagram
GPAM

## Metabolites
CDP-DG(18:1(9Z)/22:6(4Z,7Z,10Z,13Z,16Z,19Z)); CDP-DG(20:4(5Z,8Z,11Z,14Z)/22:5(7Z,10Z,13Z,16Z,19Z)); Coenzyme A; Cytidine monophosphate; Cytidine triphosphate; Dihydroxyacetone phosphate; Docosahexaenoyl-CoA; Glycerol 3-phosphate; Hydrogen Ion; LysoPA(18:1(9Z)/0:0); NAD; NADH; Oleoyl-CoA; PA(18:1(9Z)/22:6(4Z,7Z,10Z,13Z,16Z,19Z)); PG(16:0/16:0); PGP(18:1(9Z)/22:6(4Z,7Z,10Z,13Z,16Z,19Z)); Phosphate; Pyrophosphate; Water

## Reactions among these elements
1. Dihydroxyacetone phosphate + NADH => Glycerol 3-phosphate + NAD; enzyme: Glycerol-3-phosphate dehydrogenase [NAD(+)], cytoplasmic (GPD1)
2. Oleoyl-CoA + Glycerol 3-phosphate => Coenzyme A + LysoPA(18:1(9Z)/0:0); enzyme: Glycerol-3-phosphate acyltransferase (GPAM), glycerol-3-phosphate acyltransferase
3. LysoPA(18:1(9Z)/0:0) + Docosahexaenoyl-CoA => PA(18:1(9Z)/22:6(4Z,7Z,10Z,13Z,16Z,19Z)) + Coenzyme A; enzyme: 1-Acyl-sn-glycerol-3-phosphate acyltransferase epsilon (AGPAT5)
4. Cytidine triphosphate + PA(18:1(9Z)/22:6(4Z,7Z,10Z,13Z,16Z,19Z)) => Pyrophosphate + CDP-DG(18:1(9Z)/22:6(4Z,7Z,10Z,13Z,16Z,19Z)); enzyme: Phosphatidate cytidylyltransferase 2 (CDS2)
5. CDP-DG(18:1(9Z)/22:6(4Z,7Z,10Z,13Z,16Z,19Z)) + Glycerol 3-phosphate => PGP(18:1(9Z)/22:6(4Z,7Z,10Z,13Z,16Z,19Z)) + Cytidine monophosphate; enzyme: CDP-diacylglycerol--glycerol-3-phosphate 3-phosphatidyltransferase, mitochondrial (PGS1)

## References
PMID 16678169, PMID 21173190, PMID 22409430, PMID 18238778, PMID 16460752, PMID 24549054, PMID 7772607, PMID 14702039, PMID 17974005